One subsystem of Model Exported from COBRA Toolbox (hongzhonglu/yeast_GEM_multi_omics_analysis), a genome-scale metabolic model of Saccharomyces cerevisiae S288C: 24 reactions.

1. diglyceride (1-16:0, 2-16:1) transport, ER membrane-Golgi membrane
   diglyceride (1-16:0, 2-16:1) (s_2967) <=> diglyceride (1-16:0, 2-16:1) (s_2996)  (cytoplasm)

2. diglyceride (1-16:1, 2-16:1) transport, ER membrane-Golgi membrane
   diglyceride (1-16:1, 2-16:1) (s_2969) <=> diglyceride (1-16:1, 2-16:1) (s_3000)  (cytoplasm)

3. diglyceride (1-18:0, 2-16:1) transport, ER membrane-Golgi membrane
   diglyceride (1-18:0, 2-16:1) (s_2971) <=> diglyceride (1-18:0, 2-16:1) (s_3004)  (cytoplasm)

4. diglyceride (1-18:1, 2-16:1) transport, ER membrane-Golgi membrane
   diglyceride (1-18:1, 2-16:1) (s_2973) <=> diglyceride (1-18:1, 2-16:1) (s_3008)  (cytoplasm)

5. diglyceride (1-16:0, 2-18:1) transport, ER membrane-Golgi membrane
   diglyceride (1-16:0, 2-18:1) (s_2968) <=> diglyceride (1-16:0, 2-18:1) (s_2998)  (cytoplasm)

6. diglyceride (1-16:1, 2-18:1) transport, ER membrane-Golgi membrane
   diglyceride (1-16:1, 2-18:1) (s_2970) <=> diglyceride (1-16:1, 2-18:1) (s_3002)  (cytoplasm)

7. diglyceride (1-18:0, 2-18:1) transport, ER membrane-Golgi membrane
   diglyceride (1-18:0, 2-18:1) (s_2972) <=> diglyceride (1-18:0, 2-18:1) (s_3006)  (cytoplasm)

8. diglyceride (1-18:1, 2-18:1) transport, ER membrane-Golgi membrane
   diglyceride (1-18:1, 2-18:1) (s_2974) <=> diglyceride (1-18:1, 2-18:1) (s_3010)  (cytoplasm)

9. phosphatidate (1-16:0, 2-16:1) transport, ER membrane-Golgi membrane
   phosphatidate (1-16:0, 2-16:1) (s_2954) <=> phosphatidate (1-16:0, 2-16:1) (s_2993)  (cytoplasm)

10. phosphatidate (1-16:1, 2-16:1) transport, ER membrane-Golgi membrane
   phosphatidate (1-16:1, 2-16:1) (s_2956) <=> phosphatidate (1-16:1, 2-16:1) (s_2999)  (cytoplasm)

11. phosphatidate (1-18:0, 2-16:1) transport, ER membrane-Golgi membrane
   phosphatidate (1-18:0, 2-16:1) (s_2958) <=> phosphatidate (1-18:0, 2-16:1) (s_3003)  (cytoplasm)

12. phosphatidate (1-18:1, 2-16:1) transport, ER membrane-Golgi membrane
   phosphatidate (1-18:1, 2-16:1) (s_2960) <=> phosphatidate (1-18:1, 2-16:1) (s_3007)  (cytoplasm)

13. phosphatidate (1-16:0, 2-18:1) transport, ER membrane-Golgi membrane
   phosphatidate (1-16:0, 2-18:1) (s_2955) <=> phosphatidate (1-16:0, 2-18:1) (s_2997)  (cytoplasm)

14. phosphatidate (1-16:1, 2-18:1) transport, ER membrane-Golgi membrane
   phosphatidate (1-16:1, 2-18:1) (s_2957) <=> phosphatidate (1-16:1, 2-18:1) (s_3001)  (cytoplasm)

15. phosphatidate (1-18:0, 2-18:1) transport, ER membrane-Golgi membrane
   phosphatidate (1-18:0, 2-18:1) (s_2959) <=> phosphatidate (1-18:0, 2-18:1) (s_3005)  (cytoplasm)

16. phosphatidate (1-18:1, 2-18:1) transport, ER membrane-Golgi membrane
   phosphatidate (1-18:1, 2-18:1) (s_2961) <=> phosphatidate (1-18:1, 2-18:1) (s_3009)  (cytoplasm)

17. 1-phosphatidyl-1D-myo-inositol (1-16:0, 2-16:1) transport, ER membrane-Golgi membrane
   1-phosphatidyl-1D-myo-inositol (1-16:0, 2-16:1) (s_3118) <=> 1-phosphatidyl-1D-myo-inositol (1-16:0, 2-16:1) (s_3358)  (cytoplasm)

18. 1-phosphatidyl-1D-myo-inositol (1-16:1, 2-16:1) transport, ER membrane-Golgi membrane
   1-phosphatidyl-1D-myo-inositol (1-16:1, 2-16:1) (s_3119) <=> 1-phosphatidyl-1D-myo-inositol (1-16:1, 2-16:1) (s_3362)  (cytoplasm)

19. 1-phosphatidyl-1D-myo-inositol (1-18:0, 2-16:1) transport, ER membrane-Golgi membrane
   1-phosphatidyl-1D-myo-inositol (1-18:0, 2-16:1) (s_3120) <=> 1-phosphatidyl-1D-myo-inositol (1-18:0, 2-16:1) (s_3364)  (cytoplasm)

20. 1-phosphatidyl-1D-myo-inositol (1-18:1, 2-16:1) transport, ER membrane-Golgi membrane
   1-phosphatidyl-1D-myo-inositol (1-18:1, 2-16:1) (s_3121) <=> 1-phosphatidyl-1D-myo-inositol (1-18:1, 2-16:1) (s_3366)  (cytoplasm)

21. 1-phosphatidyl-1D-myo-inositol (1-16:0, 2-18:1) transport, ER membrane-Golgi membrane
   1-phosphatidyl-1D-myo-inositol (1-16:0, 2-18:1) (s_3122) <=> 1-phosphatidyl-1D-myo-inositol (1-16:0, 2-18:1) (s_3368)  (cytoplasm)

22. 1-phosphatidyl-1D-myo-inositol (1-16:1, 2-18:1) transport, ER membrane-Golgi membrane
   1-phosphatidyl-1D-myo-inositol (1-16:1, 2-18:1) (s_3123) <=> 1-phosphatidyl-1D-myo-inositol (1-16:1, 2-18:1) (s_3370)  (cytoplasm)

23. 1-phosphatidyl-1D-myo-inositol (1-18:0, 2-18:1) transport, ER membrane-Golgi membrane
   1-phosphatidyl-1D-myo-inositol (1-18:0, 2-18:1) (s_3124) <=> 1-phosphatidyl-1D-myo-inositol (1-18:0, 2-18:1) (s_3372)  (cytoplasm)

24. 1-phosphatidyl-1D-myo-inositol (1-18:1, 2-18:1) transport, ER membrane-Golgi membrane
   1-phosphatidyl-1D-myo-inositol (1-18:1, 2-18:1) (s_3125) <=> 1-phosphatidyl-1D-myo-inositol (1-18:1, 2-18:1) (s_3374)  (cytoplasm)

Subsystem: Transport [erm, gm]